Transport, extracellular in Enterorhabdus caecimuris B7
Subsystem of EMBL GEMs Enterorhabdus caecimuris B7, a genome-scale metabolic model of Enterorhabdus caecimuris B7. It holds 29 reactions and 19 genes.
The model file names no subsystems; reactions are grouped by the subsystem or pathway that their identifiers have in BiGG, VMH, KEGG or MetaCyc, so a group may be only a fragment of its pathway.

- Acetaldehyde [extracellular space] <-> Acetaldehyde [cytosol]. Acetaldehyde reversible transport, spontaneous (no gene).
- L-Alanine [extracellular space] + H+ [extracellular space] <-> L-Alanine [cytosol] + H+ [cytosol]. L alanine reversible transport via proton symport, encoded by C811_RS13690 [WP_016310269_1] or WP_084811589.1.
- L-Alanine [extracellular space] + Sodium [extracellular space] -> L-Alanine [cytosol] + Sodium [cytosol]. Alanine-Sodium symporter, encoded by C811_RS05285 [WP_016308469_1].
- L-Arginine [extracellular space] + H+ [extracellular space] -> L-Arginine [cytosol] + H+ [cytosol]. L arganine reversible transport via proton symport, encoded by C811_RS09940 [WP_016309444_1].
- CO2 [extracellular space] <-> CO2 [cytosol]. CO2 transporter via diffusion, spontaneous (no gene).
- Ethanolamine [extracellular space] <-> Ethanolamine [cytosol]. Ethanolamine transport via diffusion  extracellular, no gene assigned.
- Formate [extracellular space] <-> Formate [cytosol]. Formate transport via diffusion, encoded by WP_084811615.1.
- Glycolate [extracellular space] + H+ [extracellular space] <-> Glycolate [cytosol] + H+ [cytosol]. Glycolate transport via proton symport, reversible, no gene assigned.
- Glycine [extracellular space] + H+ [extracellular space] <-> Glycine [cytosol] + H+ [cytosol]. Glycine reversible transport via proton symport, encoded by WP_084811589.1.
- Guanine [extracellular space] + H+ [extracellular space] -> Guanine [cytosol] + H+ [cytosol]. Guanine reversible transport via proton symport, encoded by C811_RS05785 [WP_016308570_1].
- H2O [extracellular space] <-> H2O [cytosol]. H2O transport via diffusion, spontaneous (no gene).
- Hydrogen sulfide [extracellular space] <-> Hydrogen sulfide [cytosol]. H2St, spontaneous (no gene).
- H+ [extracellular space] + Hypoxanthine [extracellular space] -> H+ [cytosol] + Hypoxanthine [cytosol]. Hypoxanthine reversible transport via proton symport, encoded by C811_RS05785 [WP_016308570_1].
- H+ [extracellular space] + Lactose [extracellular space] <-> H+ [cytosol] + Lactose [cytosol]. Lactose transport via proton symport, no gene assigned.
- Sodium [cytosol] + H+ [extracellular space] -> H+ [cytosol] + Sodium [extracellular space]. Sodium proton antiporter  HNA is 11, encoded by C811_RS05585 [WP_016308529_1] or C811_RS07500 [WP_016308932_1] or nhaA [WP_016309285_1] or C811_RS09770 [WP_016309405_1] or C811_RS11835 [WP_016309866_1].
- Nicotinamide [extracellular space] -> Nicotinamide [cytosol]. Nicotinamide acid uptake, no gene assigned.
- Ammonium [extracellular space] <-> Ammonium [cytosol]. Ammonia reversible transport, encoded by C811_RS04765 [WP_016308345_1] (can also be spontaneous).
- NMN [extracellular space] -> NMN [cytosol]. NMN permease, no gene assigned.
- Nitric oxide [extracellular space] <-> Nitric oxide [cytosol]. NO transport (diffusion), no gene assigned.
- O2 [extracellular space] <-> O2 [cytosol]. O2 transport  diffusion, spontaneous (no gene).
- H+ [extracellular space] + Phosphate [extracellular space] <-> H+ [cytosol] + Phosphate [cytosol]. Phosphate reversible transport via symport, encoded by C811_RS09075 [WP_016309260_1].
- Sodium [extracellular space] + (R)-Pantothenate [extracellular space] <-> Sodium [cytosol] + (R)-Pantothenate [cytosol]. Pantothenate sodium symporter, encoded by WP_084811446.1.
- H+ [extracellular space] + L-Proline [extracellular space] <-> H+ [cytosol] + L-Proline [cytosol]. L proline reversible transport via proton symport, encoded by putP [WP_016309187_1] or C811_RS11855 [WP_016309870_1] or C811_RS14920 [WP_016310535_1].
- Sodium [extracellular space] + L-Proline [extracellular space] -> Sodium [cytosol] + L-Proline [cytosol]. Na+/Proline-L symporter, encoded by putP [WP_016309187_1].
- Sodium [extracellular space] + L-Serine [extracellular space] -> Sodium [cytosol] + L-Serine [cytosol]. L-serine via sodium symport, encoded by sstT [WP_016308954_1].
- H+ [extracellular space] + Thiamin [extracellular space] -> H+ [cytosol] + Thiamin [cytosol]. Thiamine transport in via proton symport, no gene assigned.
- Sodium [extracellular space] + L-Threonine [extracellular space] -> Sodium [cytosol] + L-Threonine [cytosol]. L-threonine  via sodium symport, encoded by sstT [WP_016308954_1].
- Uracil [extracellular space] <-> Uracil [cytosol]. Uracil transport via facilated diffusion, encoded by C811_RS12050 [WP_016309914_1].
- H+ [extracellular space] + Xanthosine [extracellular space] <-> H+ [cytosol] + Xanthosine [cytosol]. Xanthosine transport in via proton symport, no gene assigned.

Genes: C811_RS13690, WP_084811589.1, C811_RS05285, C811_RS09940, WP_084811615.1, C811_RS05785, C811_RS05585, C811_RS07500, nhaA, C811_RS09770, C811_RS11835, C811_RS04765, C811_RS09075, WP_084811446.1, putP, C811_RS11855, C811_RS14920, sstT, C811_RS12050